KBase model GCF_000233915.3: Histidine metabolism
Organism: Pseudoxanthomonas spadix BD-a59
12 reactions and 12 genes.
The model file names no subsystems; reactions are grouped by the subsystem or pathway that their identifiers have in BiGG, VMH, KEGG or MetaCyc, so a group may be only a fragment of its pathway.

- 2-Oxoglutarate + L-histidinol-phosphate ⇌ L-Glutamate + imidazole acetol-phosphate in the cytosol. 5-Amino-2-oxopentanoate:2-oxoglutarate aminotransferase (EC 2.6.1.9), encoded by DSC_RS08780.
- H2O + N-Formyl-L-glutamate ⇌ L-Glutamate + Formate in the cytosol. N-Formyl-L-glutamate amidohydrolase (EC 3.5.1.68), encoded by DSC_RS15335.
- ATP + PRPP → PPi + H+ + Phosphoribosyl-ATP in the cytosol. 1-(5-phospho-D-ribosyl)-ATP:diphosphate phospho-alpha-D-ribosyl-transferase (EC 2.4.2.17), encoded by DSC_RS08790.
- H2O + Phosphoribosyl-ATP → PPi + 2 H+ + Phosphoribosyl-AMP in the cytosol. Phosphoribosyl-ATP pyrophosphohydrolase (EC 3.6.1.31), encoded by DSC_RS08755.
- H2O + Phosphoribosyl-AMP ⇌ phosphoribosylformiminoaicar-phosphate in the cytosol. 1-(5-phospho-D-ribosyl)-AMP 1,6-hydrolase (EC 3.5.4.19), encoded by DSC_RS08755.
- H+ + phosphoribosylformiminoaicar-phosphate ⇌ phosphoribulosylformimino-AICAR-phosphate in the cytosol. N-(5'-Phospho-D-ribosylformimino)-5-amino-1- (5''-phospho-D-ribosyl)-4-imidazolecarboxamide ketol-isomerase (EC 5.3.1.16), encoded by DSC_RS08765.
- L-Glutamine + phosphoribulosylformimino-AICAR-phosphate → L-Glutamate + 2 H+ + D-erythro-imidazol-glycerol-phosphate + AICAR in the cytosol. Imidazole-glycerol-3-phosphate synthase (EC 2.4.2.-, 4.1.3.-, 4.3.2.10), encoded by DSC_RS08770 and DSC_RS08760.
- D-erythro-imidazol-glycerol-phosphate → H2O + imidazole acetol-phosphate in the cytosol. D-erythro-1-(Imidazol-4-yl)glycerol 3-phosphate hydro-lyase (EC 4.2.1.19), encoded by DSC_RS08775.
- H2O + L-histidinol-phosphate → Phosphate + L-Histidinol in the cytosol. L-Histidinol-phosphate phosphohydrolase (EC 3.1.3.15), encoded by DSC_RS08775.
- NAD + L-Histidinol ⇌ NADH + H+ + L-Histidinal in the cytosol. L-Histidinol:NAD+ oxidoreductase (EC 1.1.1.23), encoded by DSC_RS08785.
- H2O + NAD + L-Histidinal → NADH + 2 H+ + L-Histidine in the cytosol. L-Histidinal:NAD+ oxidoreductase (EC 1.1.1.23), encoded by DSC_RS08785.
- H2O + NAD + Imidazole acetaldehyde → NADH + 2 H+ + 4-Imidazoleacetate in the cytosol. Imidazole acetaldehyde:NAD+ oxidoreductase (EC 1.2.1.3), encoded by DSC_RS07825 and DSC_RS00635 and DSC_RS06390.